Organism: Mus musculus
Category: Metabolic

## Steps
1. NADH + Dihydroxyacetone phosphate + Hydrogen Ion => NAD + Glycerol 3-phosphate; catalyst: Glycerol-3-phosphate dehydrogenase [NAD(+)], cytoplasmic (Gpd1)
2. Decanoyl-CoA + Glycerol 3-phosphate => Coenzyme A + LPA(10:0/0:0); catalyst: Glycerol-3-phosphate acyltransferase 1, mitochondrial (Gpam)
3. Transport: LPA(10:0/0:0) [Mitochondrial Outer Membrane] => LPA(10:0/0:0) [Endoplasmic Reticulum Membrane]
4. Anteisopentadecanoyl-CoA + LPA(10:0/0:0) => Coenzyme A + PA(10:0/a-15:0); catalyst: 1-acyl-sn-glycerol-3-phosphate acyltransferase beta (Agpat2)
5. Water + PA(10:0/a-15:0) => DG(10:0/a-15:0/0:0) + Phosphate; catalyst: Phosphatidate phosphatase LPIN1 (Lpin1)
6. DG(10:0/a-15:0/0:0) + Isononadecanoyl-CoA => Coenzyme A + TG(10:0/a-15:0/i-19:0); catalyst: Diacylglycerol O-acyltransferase 1 (Dgat1)

## Linked pathways
Glycolysis via Dihydroxyacetone phosphate

## Proteins
Diacylglycerol O-acyltransferase 1 (Dgat1, Q9Z2A7); Glycerol-3-phosphate acyltransferase 1, mitochondrial (Gpam, Q61586); Phosphatidate phosphatase LPIN1 (Lpin1, Q91ZP3); 1-acyl-sn-glycerol-3-phosphate acyltransferase beta (Agpat2, Q8K3K7); Glycerol-3-phosphate dehydrogenase [NAD(+)], cytoplasmic (Gpd1, P13707)

## Metabolites
Anteisopentadecanoyl-CoA; Coenzyme A; DG(10:0/a-15:0/0:0); Decanoyl-CoA; Dihydroxyacetone phosphate; Glycerol 3-phosphate; Hydrogen Ion; Isononadecanoyl-CoA; LPA(10:0/0:0); NAD; NADH; PA(10:0/a-15:0); Phosphate; TG(10:0/a-15:0/i-19:0); Water

## Summary
A triglyceride (TG, triacylglycerol, TAG, or triacylglyceride) is an ester derived from glycerol and three fatty acids. Triglycerides are the main constituents of body fat in humans and other animals, as well as vegetable fat. They are also present in the blood to enable the bidirectional transference of adipose fat and blood glucose from the liver, and are a major component of human skin oils (Wikipedia). De novo biosynthesis of triglycerides is also known as the phosphatidic acid pathway, and it is mainly associated with the liver and adipose tissue. All membrane-localized enzymes are coloured dark green in the image. First, dihydroxyacetone phosphate (or glycerone phosphate) from glycolysis is used by the cytosolic enzyme glycerol-3-phosphate dehydrogenase [NAD(+)] to synthesize sn-glycerol 3-phosphate. Second, the mitochondrial outer membrane enzyme glycerol-3-phosphate acyltransferase esterifies an acyl-group to the sn-1 position of sn-glycerol 3-phosphate to form 1-acyl-sn-glycerol 3-phosphate (lysophosphatidic acid or LPA). The next three steps are localized to the endoplasmic reticulum membrane. The enzyme 1-acyl-sn-glycerol-3-phosphate acyltransferase converts LPA into phosphatidic acid (1,2-diacyl-sn-glycerol 3-phosphate) by esterifying an acyl-group to the sn-2 position of the glycerol backbone. Next, magnesium-dependent phosphatidate phosphatase catalyzes the conversion of phosphatidic acid into diacylglycerol. Last, the enzyme diacylglycerol O-acyltransferase synthesizes triacylglycerol from diacylglycerol and a fatty acyl-CoA.

Pathway: De Novo Triacylglycerol Biosynthesis TG(10:0/a-15:0/i-19:0) (SMP0101489, PW102529)